Energy Production and Conversion in an organism or community that the file does not name
Subsystem of SRR9220207.asm1 (Gibbons-Lab/2021_microbiome_course_data), a genome-scale metabolic model of an organism or community that the file does not name. It holds 5 reactions and 6 genes.
The model file names no subsystems; reactions are grouped by the subsystem or pathway that their identifiers have in BiGG, VMH, KEGG or MetaCyc, so a group may be only a fragment of its pathway.

1. Salicin 6-phosphate glucohydrolase
   H2O + Salicin 6-phosphate <-> 2-(Hydroxymethyl)phenol + Beta D glucose 6 phosphate  (cytosol)
   Genes: k141_12_15

2. Acetolactate synthase, EC 2.2.1.6
   H+ + Pyruvate + Thiamine diphosphate -> CO2 + Hydroxy ethyl Thiamin diphosphate  (cytosol)
   Genes: k141_140_55 and k141_140_56

3. Glyceraldehyde-3-phosphate dehydrogenase
   Glyceraldehyde 3-phosphate + NAD+ + Phosphate -> 3-Phospho-D-glyceroyl phosphate + NADH + H+  (cytosol)
   Genes: k141_91_13

4. Phosphofructokinase (s7p)
   ATP + Sedoheptulose 7-phosphate -> ADP + Sedoheptulose 1,7-bisphosphate + H+  (cytosol)
   Genes: k141_39_2

5. Pyruvate:menaquinone oxidoreductase
   H2O + Menaquinone 7 + Pyruvate -> Acetate + CO2 + Menaquinol 7  (cytosol)
   Genes: k141_100_5